Degradation of flavonoids - Listeria monocytogenes J1816 (serotype 4b)
KEGG pathway lmoj00946
Organism: Listeria monocytogenes J1816 (serotype 4b) (Prokaryotes > Bacteria > Bacilli > Listeria)
Derived from the reference map by orthology, which does not show that the pathway is active here.
Class: Metabolism > Biosynthesis of other secondary metabolites

## Reactions
  Daidzin => Daidzein. Daidzin + H2O <=> Daidzein + beta-D-Glucose (R13051, EC 3.2.1.21). Catalysed by beta-glucosidase: LM220_11397, LM220_20000.
  Genistin => Genistein. Genistin + H2O <=> Genistein + beta-D-Glucose (R13052, EC 3.2.1.21). Catalysed by beta-glucosidase: LM220_11397, LM220_20000.
  Isoquercitrin => Quercetin. Isoquercitrin + H2O <=> Quercetin + beta-D-Glucose (R13065, EC 3.2.1.21). Catalysed by beta-glucosidase: LM220_11397, LM220_20000.
  Naringenin 7-O-beta-D-glucoside => Naringenin. Naringenin 7-O-beta-D-glucoside + H2O <=> Naringenin + beta-D-Glucose (R13081, EC 3.2.1.21). Catalysed by beta-glucosidase: LM220_11397, LM220_20000.
